Pathway: Inositol phosphate metabolism - Methylobacterium sp. NI91
KEGG pathway meni00562
Organism: Methylobacterium sp. NI91 (Prokaryotes > Bacteria > Alphaproteobacteria > Methylobacterium)
Genes are placed on KEGG's reference pathway by orthology. The organism may not use every step.
Class: Metabolism > Carbohydrate metabolism

Reactions:
  1D-myo-Inositol 3-phosphate => myo-Inositol. 1D-myo-Inositol 3-phosphate + H2O <=> myo-Inositol + Orthophosphate (R01187, EC 3.1.3.25). Catalysed by myo-inositol-1(or 4)-monophosphatase: GU700_02520, GU700_03780.
  Inositol 1-phosphate => myo-Inositol. Inositol 1-phosphate + H2O <=> myo-Inositol + Orthophosphate (R01185, EC 3.1.3.25). Catalysed by myo-inositol-1(or 4)-monophosphatase: GU700_02520, GU700_03780.
  Glycerone phosphate => D-Glyceraldehyde 3-phosphate. D-Glyceraldehyde 3-phosphate <=> Glycerone phosphate (R01015, EC 5.3.1.1). Catalysed by triosephosphate isomerase (TIM): GU700_23420.
  myo-Inositol 4-phosphate => myo-Inositol. myo-Inositol 4-phosphate + H2O <=> myo-Inositol + Orthophosphate (R01186, EC 3.1.3.25). Catalysed by myo-inositol-1(or 4)-monophosphatase: GU700_02520, GU700_03780.
  D-Glucose 6-phosphate <=> 1D-myo-Inositol 3-phosphate (R07324, EC 5.5.1.4). Catalysed by myo-inositol-1-phosphate synthase: GU700_05440, GU700_12175.

Compounds on the reference map, across all species:
Acetyl-CoA; D-Glucose 6-phosphate; Glycerone phosphate; D-Glyceraldehyde 3-phosphate; myo-Inositol; D-Glucuronate; 3-Oxopropanoate; D-Tagaturonate; 1,2-Diacyl-sn-glycerol; 2,4,6/3,5-Pentahydroxycyclohexanone; Inositol 1-phosphate; 1-Phosphatidyl-D-myo-inositol; Phytic acid; 1D-myo-Inositol 1,4-bisphosphate; 1D-myo-Inositol 1,3,4-trisphosphate; D-myo-Inositol 1,4,5-trisphosphate; 1D-myo-Inositol 1,3,4,5-tetrakisphosphate; 1-Phosphatidyl-1D-myo-inositol 4-phosphate; 1D-myo-Inositol 1,3,4,5,6-pentakisphosphate; myo-Inositol 4-phosphate; D-Bornesitol; L-Bornesitol; 1D-myo-Inositol 3-phosphate; D-myo-Inositol 1,3-bisphosphate; D-myo-Inositol 3,4-bisphosphate; 3D-3,5/4-Trihydroxycyclohexane-1,2-dione; 1D-myo-Inositol 1,3,4,6-tetrakisphosphate; 1D-myo-Inositol 3,4,5,6-tetrakisphosphate; 1-Phosphatidyl-1D-myo-inositol 3-phosphate; D-myo-Inositol 1,2,4,5,6-pentakisphosphate; Inositol 1,2,3,5,6-pentakisphosphate; 1-Phosphatidyl-D-myo-inositol 4,5-bisphosphate; Phosphatidylinositol-3,4,5-trisphosphate; scyllo-Inositol; 2-Deoxy-5-keto-D-gluconic acid; 2-Deoxy-5-keto-D-gluconic acid 6-phosphate; 1-Diphosinositol pentakisphosphate; 5-PP-InsP5; 1-Phosphatidyl-1D-myo-inositol 3,4-bisphosphate; 1D-myo-Inositol 1,4,5,6-tetrakisphosphate; 1-Phosphatidyl-1D-myo-inositol 3,5-bisphosphate; 1-Phosphatidyl-1D-myo-inositol 5-phosphate; 5-Deoxy-D-glucuronate; CDP-1L-myo-inositol; Bis(1L-myo-inositol)-3,1'-phosphate 1-phosphate; 1D-chiro-Inositol; 1-Keto-D-chiro-inositol; 1D-myo-Inositol 1,5-bis(diphosphate) 2,3,4,6-tetrakisphosphate; 3-Dehydro-scyllo-inosose; 5-Dehydro-L-gluconate

Related pathways:
  Glycolysis / Gluconeogenesis; Citrate cycle (TCA cycle); Pentose and glucuronate interconversions; Glycerophospholipid metabolism
